Pathway: Biosynthesis of cofactors - Tannerella serpentiformis
KEGG pathway toh01240
Organism: Tannerella serpentiformis (Prokaryotes > Bacteria > Bacteroidota > Tannerella)
Projected from a reference pathway through KEGG orthologs, so not all of it need apply to this organism.
Only part of this genome's gene assignments is listed here.
Class: Pathway map

[Riboflavin biosynthesis, plants and bacteria, GTP => riboflavin/FMN/FAD (module M00125, complete in this genome)]
1) GTP => 2,5-Diamino-6-(5-phospho-D-ribosylamino)pyrimidin-4(3H)-one. GTP + 4 H2O <=> Formate + 2,5-Diamino-6-(5-phospho-D-ribosylamino)pyrimidin-4(3H)-one + 2 Orthophosphate (R00425, EC 3.5.4.25). Catalysed by 3,4-dihydroxy 2-butanone 4-phosphate synthase / GTP cyclohydrolase II: BCB71_09275.
2) 2,5-Diamino-6-(5-phospho-D-ribosylamino)pyrimidin-4(3H)-one => 5-Amino-6-(5'-phosphoribosylamino)uracil. 2,5-Diamino-6-(5-phospho-D-ribosylamino)pyrimidin-4(3H)-one + H2O <=> 5-Amino-6-(5'-phosphoribosylamino)uracil + Ammonia (R03459, EC 3.5.4.26). Catalysed by diaminohydroxyphosphoribosylaminopyrimidine deaminase / 5-amino-6-(5-phosphoribosylamino)uracil reductase: ribD (BCB71_02840).
3) 5-Amino-6-(5'-phosphoribosylamino)uracil => 5-Amino-6-(5'-phospho-D-ribitylamino)uracil. 5-Amino-6-(5'-phospho-D-ribitylamino)uracil + NADP+ <=> 5-Amino-6-(5'-phosphoribosylamino)uracil + NADPH + H+ (R03458, EC 1.1.1.193). Catalysed by diaminohydroxyphosphoribosylaminopyrimidine deaminase / 5-amino-6-(5-phosphoribosylamino)uracil reductase: ribD.
4) 5-Amino-6-(5'-phospho-D-ribitylamino)uracil => 5-Amino-6-(1-D-ribitylamino)uracil. 5-Amino-6-(5'-phospho-D-ribitylamino)uracil + H2O <=> 5-Amino-6-(1-D-ribitylamino)uracil + Orthophosphate (R07280, EC 3.1.3.104). Catalysed by FMN hydrolase / 5-amino-6-(5-phospho-D-ribitylamino)uracil phosphatase: BCB71_01190; 5-amino-6-(5-phospho-D-ribitylamino)uracil phosphatase: BCB71_09835.
5) New starting compound: D-Ribulose 5-phosphate => L-3,4-Dihydroxybutan-2-one 4-phosphate. D-Ribulose 5-phosphate <=> L-3,4-Dihydroxybutan-2-one 4-phosphate + Formate (R07281, EC 4.1.99.12). Catalysed by 3,4-dihydroxy 2-butanone 4-phosphate synthase / GTP cyclohydrolase II: BCB71_09275.
6) 5-Amino-6-(1-D-ribitylamino)uracil + L-3,4-Dihydroxybutan-2-one 4-phosphate => 6,7-Dimethyl-8-(D-ribityl)lumazine. 5-Amino-6-(1-D-ribitylamino)uracil + L-3,4-Dihydroxybutan-2-one 4-phosphate <=> 6,7-Dimethyl-8-(D-ribityl)lumazine + 2 H2O + Orthophosphate (R04457, EC 2.5.1.78). Catalysed by 6,7-dimethyl-8-ribityllumazine synthase: BCB71_09350.
7) 6,7-Dimethyl-8-(D-ribityl)lumazine => Riboflavin. 2 6,7-Dimethyl-8-(D-ribityl)lumazine <=> Riboflavin + 5-Amino-6-(1-D-ribitylamino)uracil (R00066, EC 2.5.1.9). Catalysed by riboflavin synthase: BCB71_01800.
8) Riboflavin => FMN. ATP + Riboflavin <=> ADP + FMN (R00549, EC 2.7.1.26). Catalysed by riboflavin kinase / FMN adenylyltransferase: ribF (BCB71_02940).
9) FMN => FAD. ATP + FMN <=> Diphosphate + FAD (R00161, EC 2.7.7.2). Catalysed by riboflavin kinase / FMN adenylyltransferase: ribF.

[Lipoic acid biosynthesis, plants and bacteria, octanoyl-ACP => dihydrolipoyl-E2/H (module M00881, complete in this genome)]
1) Octanoyl-[acp] => [Lipoyl-carrier protein E2]-N6-octanoyl-L-lysine. Octanoyl-[acp] + Lipoyl-carrier protein E2 <=> [Lipoyl-carrier protein E2]-N6-octanoyl-L-lysine + Acyl-carrier protein (R12427, EC 2.3.1.181). Catalysed by lipoyl(octanoyl) transferase: lipB (BCB71_04980).
2) [Lipoyl-carrier protein E2]-N6-octanoyl-L-lysine => Enzyme N6-(dihydrolipoyl)lysine. [Lipoyl-carrier protein E2]-N6-octanoyl-L-lysine + [Fe-S] cluster scaffold protein carrying a [4Fe-4S]2+ cluster + 2 S-Adenosyl-L-methionine + 2 Reduced [2Fe-2S] ferredoxin + 8 H+ <=> Enzyme N6-(dihydrolipoyl)lysine + [Fe-S] cluster scaffold protein + 2 Hydrogen sulfide + 4 Fe2+ + 2 L-Methionine + 2 5'-Deoxyadenosine + 2 Oxidized [2Fe-2S] ferredoxin (R12423, EC 2.8.1.8). Catalysed by lipoyl synthase: lipA (BCB71_01425).
3) From the substrate of step 1: Octanoyl-[acp] => [Glycine cleavage system H]-N6-octanoyl-L-lysine. Octanoyl-[acp] + Glycine cleavage system H <=> [Glycine cleavage system H]-N6-octanoyl-L-lysine + Acyl-carrier protein (R12428, EC 2.3.1.181). Catalysed by lipoyl(octanoyl) transferase: lipB.
4) [Glycine cleavage system H]-N6-octanoyl-L-lysine => Dihydrolipoylprotein. [Glycine cleavage system H]-N6-octanoyl-L-lysine + [Fe-S] cluster scaffold protein carrying a [4Fe-4S]2+ cluster + 2 S-Adenosyl-L-methionine + 2 Reduced [2Fe-2S] ferredoxin + 8 H+ <=> Dihydrolipoylprotein + [Fe-S] cluster scaffold protein + 2 Hydrogen sulfide + 4 Fe2+ + 2 L-Methionine + 2 5'-Deoxyadenosine + 2 Oxidized [2Fe-2S] ferredoxin (R12424, EC 2.8.1.8). Catalysed by lipoyl synthase: lipA.

[Pantothenate biosynthesis, valine/L-aspartate => pantothenate (module M00119, complete in this genome)]
1) L-Valine <=> 3-Methyl-2-oxobutanoic acid. L-Valine + 2-Oxoglutarate <=> 3-Methyl-2-oxobutanoic acid + L-Glutamate (R01214, EC 2.6.1.42). Catalysed by branched-chain amino acid aminotransferase: BCB71_03235.
2) 3-Methyl-2-oxobutanoic acid => 2-Dehydropantoate. 5,10-Methylenetetrahydrofolate + 3-Methyl-2-oxobutanoic acid + H2O <=> Tetrahydrofolate + 2-Dehydropantoate (R01226, EC 2.1.2.11). Catalysed by 3-methyl-2-oxobutanoate hydroxymethyltransferase: panB (BCB71_02020).
3) 2-Dehydropantoate => (R)-Pantoate. Reaction R02472.
4) New starting compound: L-Aspartate => beta-Alanine. Reaction R00489.
5) (R)-Pantoate + beta-Alanine => Pantothenate. ATP + (R)-Pantoate + beta-Alanine <=> AMP + Diphosphate + Pantothenate (R02473, EC 6.3.2.1). Catalysed by pantoate--beta-alanine ligase: BCB71_08400.

[Coenzyme A biosynthesis, pantothenate => CoA (module M00120, complete in this genome)]
1) Pantothenate => D-4'-Phosphopantothenate. Reaction R03018.
2) D-4'-Phosphopantothenate => (R)-4'-Phosphopantothenoyl-L-cysteine. CTP + D-4'-Phosphopantothenate + L-Cysteine <=> CMP + Diphosphate + (R)-4'-Phosphopantothenoyl-L-cysteine (R04231, EC 6.3.2.5). Catalysed by phosphopantothenoylcysteine decarboxylase / phosphopantothenate---cysteine ligase: coaBC (BCB71_02145).
3) (R)-4'-Phosphopantothenoyl-L-cysteine => Pantetheine 4'-phosphate. (R)-4'-Phosphopantothenoyl-L-cysteine <=> Pantetheine 4'-phosphate + CO2 (R03269, EC 4.1.1.36). Catalysed by phosphopantothenoylcysteine decarboxylase / phosphopantothenate---cysteine ligase: coaBC.
4) Pantetheine 4'-phosphate => Dephospho-CoA. ATP + Pantetheine 4'-phosphate <=> Diphosphate + Dephospho-CoA (R03035, EC 2.7.7.3). Catalysed by pantetheine-phosphate adenylyltransferase: BCB71_02390.
5) Dephospho-CoA => CoA. Reaction R00130.

[De novo pyrimidine biosynthesis, glutamine (+ PRPP) => UMP (module M00051, partly present)]
1) L-Glutamine => Carbamoyl phosphate. Reaction R00575.
2) Carbamoyl phosphate => N-Carbamoyl-L-aspartate. Reaction R01397.
3) N-Carbamoyl-L-aspartate => (S)-Dihydroorotate. (S)-Dihydroorotate + H2O <=> N-Carbamoyl-L-aspartate (R01993, EC 3.5.2.3). Catalysed by dihydroorotase: BCB71_04260.
4) (S)-Dihydroorotate => Orotate. (S)-Dihydroorotate + Fumarate <=> Orotate + Succinate (R01867, EC 1.3.98.1). Catalysed by dihydroorotate dehydrogenase (fumarate): BCB71_09795. Alternatively: (S)-Dihydroorotate + NAD+ <=> Orotate + H+ + NADH (R01869, EC 1.3.1.14). Catalysed by dihydroorotate dehydrogenase electron transfer subunit: BCB71_08155.
5) Orotate + 5-Phospho-alpha-D-ribose 1-diphosphate => Orotidine 5'-phosphate. Orotidine 5'-phosphate + Diphosphate <=> Orotate + 5-Phospho-alpha-D-ribose 1-diphosphate (R01870, EC 2.4.2.10). Catalysed by orotate phosphoribosyltransferase: BCB71_03185.
6) Orotidine 5'-phosphate => UMP. Orotidine 5'-phosphate <=> UMP + CO2 (R00965, EC 4.1.1.23). Catalysed by orotidine-5'-phosphate decarboxylase: pyrF (BCB71_10695).

[Further reactions]
Hydrogenobyrinate a,c diamide => Cob(II)yrinate a,c diamide. Hydrogenobyrinate a,c diamide + Cobalt ion + ATP + H2O <=> Cob(II)yrinate a,c diamide + Orthophosphate + ADP + H+ (R05227, EC 6.6.1.2). Catalysed by cobaltochelatase CobN: BCB71_03290.
Malonyl-[acp] methyl ester => 3-Ketoglutaryl-[acp] methyl ester. Malonyl-[acp] methyl ester + Malonyl-[acyl-carrier protein] <=> 3-Ketoglutaryl-[acp] methyl ester + CO2 + Acyl-carrier protein (R10115, EC 2.3.1.179). Catalysed by 3-oxoacyl-[acyl-carrier-protein] synthase II: BCB71_01035, fabF (BCB71_11205).
3-Ketoglutaryl-[acp] methyl ester => 3-Hydroxyglutaryl-[acp] methyl ester. 3-Ketoglutaryl-[acp] methyl ester + NADPH + H+ <=> 3-Hydroxyglutaryl-[acp] methyl ester + NADP+ (R10116, EC 1.1.1.100). Catalysed by 3-oxoacyl-[acyl-carrier protein] reductase: fabG (BCB71_01345).
Glutaryl-[acp] methyl ester => 3-Ketopimeloyl-[acp] methyl ester. Glutaryl-[acp] methyl ester + Malonyl-[acyl-carrier protein] <=> 3-Ketopimeloyl-[acp] methyl ester + CO2 + Acyl-carrier protein (R10119, EC 2.3.1.179). Catalysed by 3-oxoacyl-[acyl-carrier-protein] synthase II: BCB71_01035, fabF.
3-Ketopimeloyl-[acp] methyl ester => 3-Hydroxypimeloyl-[acp] methyl ester. 3-Ketopimeloyl-[acp] methyl ester + NADPH + H+ <=> 3-Hydroxypimeloyl-[acp] methyl ester + NADP+ (R10120, EC 1.1.1.100). Catalysed by 3-oxoacyl-[acyl-carrier protein] reductase: fabG.
Thiamin monophosphate => Thiamin diphosphate. ATP + Thiamin monophosphate <=> ADP + Thiamin diphosphate (R00617, EC 2.7.4.16). Catalysed by thiamine-monophosphate kinase: thiL (BCB71_00330).
1,4-Dihydroxy-2-naphthoate + all-trans-Polyprenyl diphosphate => Demethylmenaquinol. all-trans-Polyprenyl diphosphate + 1,4-Dihydroxy-2-naphthoate <=> Demethylmenaquinol + Diphosphate + CO2 (R10757, EC 2.5.1.74). Catalysed by 1,4-dihydroxy-2-naphthoate polyprenyltransferase: menA (BCB71_03300).
Demethylmenaquinol => Menaquinol. Demethylmenaquinol + S-Adenosyl-L-methionine <=> Menaquinol + S-Adenosyl-L-homocysteine (R09736, EC 2.1.1.163). Catalysed by demethylmenaquinone methyltransferase / 2-methoxy-6-polyprenyl-1,4-benzoquinol methylase: BCB71_05520.
2-Methoxy-6-all-trans-polyprenyl-1,4-benzoquinol => 5-Methoxy-2-methyl-3-(all-trans-polyprenyl)benzene-1,4-diol. S-Adenosyl-L-methionine + 2-Methoxy-6-all-trans-polyprenyl-1,4-benzoquinol <=> S-Adenosyl-L-homocysteine + 5-Methoxy-2-methyl-3-(all-trans-polyprenyl)benzene-1,4-diol (R09737, EC 2.1.1.201). Catalysed by demethylmenaquinone methyltransferase / 2-methoxy-6-polyprenyl-1,4-benzoquinol methylase: BCB71_05520.
Adenosyl cobyrinate hexaamide => Adenosyl cobinamide. ATP + Adenosyl cobyrinate hexaamide + (R)-1-Aminopropan-2-ol <=> ADP + Orthophosphate + Adenosyl cobinamide (R07302, EC 6.3.1.10). Catalysed by adenosylcobinamide-phosphate synthase: cobD (BCB71_09975).
Adenosyl cobyrinate hexaamide => Adenosyl cobinamide phosphate. Adenosyl cobyrinate hexaamide + D-1-Aminopropan-2-ol O-phosphate + ATP <=> Adenosyl cobinamide phosphate + ADP + Orthophosphate (R06529, EC 6.3.1.10). Catalysed by adenosylcobinamide-phosphate synthase: cobD.
Dimethylbenzimidazole => N1-(5-Phospho-alpha-D-ribosyl)-5,6-dimethylbenzimidazole. Nicotinate D-ribonucleotide + Dimethylbenzimidazole <=> Nicotinate + N1-(5-Phospho-alpha-D-ribosyl)-5,6-dimethylbenzimidazole + H+ (R04148, EC 2.4.2.21). Catalysed by nicotinate-nucleotide--dimethylbenzimidazole phosphoribosyltransferase: cobT (BCB71_03475).
N1-(5-Phospho-alpha-D-ribosyl)-5,6-dimethylbenzimidazole => alpha-Ribazole. N1-(5-Phospho-alpha-D-ribosyl)-5,6-dimethylbenzimidazole + H2O <=> alpha-Ribazole + Orthophosphate (R04594, EC 3.1.3.73). Catalysed by alpha-ribazole phosphatase: cobC (BCB71_03490).
7,8-Dihydroneopterin => 6-(Hydroxymethyl)-7,8-dihydropterin. 7,8-Dihydroneopterin <=> Glycolaldehyde + 6-(Hydroxymethyl)-7,8-dihydropterin (R03504, EC 4.1.2.25). Catalysed by 7,8-dihydroneopterin aldolase/epimerase/oxygenase: folB (BCB71_04750).
6-(Hydroxymethyl)-7,8-dihydropterin => Dihydropteroate. 6-(Hydroxymethyl)-7,8-dihydropterin + 4-Aminobenzoate <=> Dihydropteroate + H2O (R03066, EC 2.5.1.15). Catalysed by dihydropteroate synthase: folP (BCB71_05570).
6-Hydroxymethyl-7,8-dihydropterin diphosphate => Dihydropteroate. 6-Hydroxymethyl-7,8-dihydropterin diphosphate + 4-Aminobenzoate <=> Diphosphate + Dihydropteroate (R03067, EC 2.5.1.15). Catalysed by dihydropteroate synthase: folP.
2-Oxo-3-hydroxy-4-phosphobutanoate <=> O-Phospho-4-hydroxy-L-threonine. O-Phospho-4-hydroxy-L-threonine + 2-Oxoglutarate <=> 2-Oxo-3-hydroxy-4-phosphobutanoate + L-Glutamate (R05085, EC 2.6.1.52). Catalysed by phosphoserine aminotransferase: BCB71_09850.
Pyridoxine phosphate => Pyridoxal phosphate. Pyridoxine phosphate + Oxygen <=> Hydrogen peroxide + Pyridoxal phosphate (R00278, EC 1.4.3.5). Catalysed by pyridoxamine 5'-phosphate oxidase: pdxH (BCB71_08335).
Thiamin monophosphate => Thiamine. Thiamin monophosphate + H2O <=> Thiamine + Orthophosphate (R02135, EC 3.1.3.1). Catalysed by alkaline phosphatase: BCB71_10890.
Thiamine => Thiamin diphosphate. ATP + Thiamine <=> AMP + Thiamin diphosphate (R00619, EC 2.7.6.2). Catalysed by thiamine pyrophosphokinase: BCB71_11835.
Tetrahydrofolate => 5,10-Methylenetetrahydrofolate. 5,10-Methylenetetrahydrofolate + Glycine + H2O <=> Tetrahydrofolate + L-Serine (R00945, EC 2.1.2.1). Catalysed by glycine hydroxymethyltransferase: glyA (BCB71_04250).
7,8-Dihydroneopterin 3'-triphosphate => 7,8-Dihydroneopterin. 7,8-Dihydroneopterin 3'-triphosphate + 3 H2O <=> 7,8-Dihydroneopterin + 3 Orthophosphate (R04620, EC 3.1.3.1). Catalysed by alkaline phosphatase: BCB71_10890.
Chorismate => 4-Amino-4-deoxychorismate. Chorismate + L-Glutamine <=> 4-Amino-4-deoxychorismate + L-Glutamate (R01716, EC 2.6.1.85). Catalysed by para-aminobenzoate synthetase component I: BCB71_11025.
GTP => 7,8-Dihydroneopterin 3'-triphosphate. GTP + H2O <=> 7,8-Dihydroneopterin 3'-triphosphate + Formate (R00424, EC 3.5.4.16). Catalysed by GTP cyclohydrolase IA: folE (BCB71_00435).
Enzyme N6-(dihydrolipoyl)lysine <=> Enzyme N6-(lipoyl)lysine. Enzyme N6-(dihydrolipoyl)lysine + NAD+ <=> Enzyme N6-(lipoyl)lysine + NADH + H+ (R07618, EC 1.8.1.4). Catalysed by dihydrolipoyl dehydrogenase: lpdA (BCB71_05490).
Nicotinate => Nicotinate D-ribonucleotide. Nicotinate D-ribonucleotide + Diphosphate + ADP + Orthophosphate <=> Nicotinate + 5-Phospho-alpha-D-ribose 1-diphosphate + ATP + H2O + H+ (R01724, EC 6.3.4.21). Catalysed by nicotinate phosphoribosyltransferase: pncB (BCB71_03565).

[Other genes on the map]
folK (BCB71_09005): 2-amino-4-hydroxy-6-hydroxymethyldihydropteridine diphosphokinase [K00950; EC 2.7.6.3]

[Modules complete in this genome]
Riboflavin biosynthesis, plants and bacteria, GTP => riboflavin/FMN/FAD (M00125)
Pantothenate biosynthesis, valine/L-aspartate => pantothenate (M00119)
Coenzyme A biosynthesis, pantothenate => CoA (M00120)
Cobalamin biosynthesis, cobyrinate a,c-diamide => cobalamin (M00122)
Lipoic acid biosynthesis, plants and bacteria, octanoyl-ACP => dihydrolipoyl-E2/H (M00881)
